Transport in an organism or community that the file does not name (part 103 of 110)
Subsystem of modelKMX_EST (edkerk/pcSecYeastSpecies), a genome-scale metabolic model of an organism or community that the file does not name. It holds 21473 reactions and 269 genes.
The model file names no subsystems; reactions are grouped by the subsystem or pathway that their identifiers have in BiGG, VMH, KEGG or MetaCyc, so a group may be only a fragment of its pathway.

19311. diffusion: iron [e]<=>[c] (r_1631_9_rvs)
   iron [cytoplasm] → iron [extracellular]
   Genes: KLMA_80367

19312. diffusion: iron [e]<=>[c] (r_1631_6_fwd)
   iron [extracellular] → iron [cytoplasm]
   Genes: KLMA_30617

19313. diffusion: iron [e]<=>[c] (r_1631_7_fwd)
   iron [extracellular] → iron [cytoplasm]
   Genes: KLMA_20691

19314. diffusion: iron [e]<=>[c] (r_1631_8_fwd)
   iron [extracellular] → iron [cytoplasm]
   Genes: KLMA_20459

19315. diffusion: iron [e]<=>[c] (r_1631_9_fwd)
   iron [extracellular] → iron [cytoplasm]
   Genes: KLMA_80367

19316. symport: H+, L-alanine [e]=>[c] (r_1354_1)
   H+ [extracellular] + L-alanine [extracellular] → H+ [cytoplasm] + L-alanine [cytoplasm]
   Genes: KLMA_50040

19317. antiport: H+ vs L-alanine [e]<=>[c] (r_1451_10_fwd)
   L-alanine [cytoplasm] + H+ [extracellular] → H+ [cytoplasm] + L-alanine [extracellular]
   Genes: KLMA_80416

19318. symport: H+, L-alanine [e]=>[c] (r_1354_10)
   H+ [extracellular] + L-alanine [extracellular] → H+ [cytoplasm] + L-alanine [cytoplasm]
   Genes: KLMA_20833

19319. antiport: H+ vs L-alanine [e]<=>[c] (r_1451_11_fwd)
   L-alanine [cytoplasm] + H+ [extracellular] → H+ [cytoplasm] + L-alanine [extracellular]
   Genes: KLMA_50233

19320. symport: H+, L-alanine [e]=>[c] (r_1354_11)
   H+ [extracellular] + L-alanine [extracellular] → H+ [cytoplasm] + L-alanine [cytoplasm]
   Genes: KLMA_50637

19321. antiport: H+ vs L-alanine [e]<=>[c] (r_1451_12_fwd)
   L-alanine [cytoplasm] + H+ [extracellular] → H+ [cytoplasm] + L-alanine [extracellular]
   Genes: KLMA_50232

19322. symport: H+, L-alanine [e]=>[c] (r_1354_12)
   H+ [extracellular] + L-alanine [extracellular] → H+ [cytoplasm] + L-alanine [cytoplasm]
   Genes: KLMA_10106

19323. antiport: H+ vs L-alanine [e]<=>[c] (r_1451_13_fwd)
   L-alanine [cytoplasm] + H+ [extracellular] → H+ [cytoplasm] + L-alanine [extracellular]
   Genes: KLMA_10532

19324. symport: H+, L-alanine [e]=>[c] (r_1354_13)
   H+ [extracellular] + L-alanine [extracellular] → H+ [cytoplasm] + L-alanine [cytoplasm]
   Genes: KLMA_60074

19325. antiport: H+ vs L-alanine [e]<=>[c] (r_1451_1_fwd)
   L-alanine [cytoplasm] + H+ [extracellular] → H+ [cytoplasm] + L-alanine [extracellular]
   Genes: KLMA_80174

19326. symport: H+, L-alanine [e]=>[c] (r_1354_14)
   H+ [extracellular] + L-alanine [extracellular] → H+ [cytoplasm] + L-alanine [cytoplasm]
   Genes: KLMA_10394

19327. antiport: H+ vs L-alanine [e]<=>[c] (r_1451_2_fwd)
   L-alanine [cytoplasm] + H+ [extracellular] → H+ [cytoplasm] + L-alanine [extracellular]
   Genes: KLMA_40123

19328. symport: H+, L-alanine [e]=>[c] (r_1354_15)
   H+ [extracellular] + L-alanine [extracellular] → H+ [cytoplasm] + L-alanine [cytoplasm]
   Genes: KLMA_10071

19329. antiport: H+ vs L-alanine [e]<=>[c] (r_1451_3_fwd)
   L-alanine [cytoplasm] + H+ [extracellular] → H+ [cytoplasm] + L-alanine [extracellular]
   Genes: KLMA_60074

19330. symport: H+, L-alanine [e]=>[c] (r_1354_16)
   H+ [extracellular] + L-alanine [extracellular] → H+ [cytoplasm] + L-alanine [cytoplasm]
   Genes: KLMA_80054

19331. antiport: H+ vs L-alanine [e]<=>[c] (r_1451_4_fwd)
   L-alanine [cytoplasm] + H+ [extracellular] → H+ [cytoplasm] + L-alanine [extracellular]
   Genes: KLMA_10789

19332. symport: H+, L-alanine [e]=>[c] (r_1354_17)
   H+ [extracellular] + L-alanine [extracellular] → H+ [cytoplasm] + L-alanine [cytoplasm]
   Genes: KLMA_30509

19333. antiport: H+ vs L-alanine [e]<=>[c] (r_1451_5_fwd)
   L-alanine [cytoplasm] + H+ [extracellular] → H+ [cytoplasm] + L-alanine [extracellular]
   Genes: KLMA_10394

19334. symport: H+, L-alanine [e]=>[c] (r_1354_18)
   H+ [extracellular] + L-alanine [extracellular] → H+ [cytoplasm] + L-alanine [cytoplasm]
   Genes: KLMA_10107

19335. antiport: H+ vs L-alanine [e]<=>[c] (r_1451_6_fwd)
   L-alanine [cytoplasm] + H+ [extracellular] → H+ [cytoplasm] + L-alanine [extracellular]
   Genes: KLMA_10071

19336. symport: H+, L-alanine [e]=>[c] (r_1354_19)
   H+ [extracellular] + L-alanine [extracellular] → H+ [cytoplasm] + L-alanine [cytoplasm]
   Genes: KLMA_30073

19337. antiport: H+ vs L-alanine [e]<=>[c] (r_1451_7_fwd)
   L-alanine [cytoplasm] + H+ [extracellular] → H+ [cytoplasm] + L-alanine [extracellular]
   Genes: KLMA_80054

19338. symport: H+, L-alanine [e]=>[c] (r_1354_2)
   H+ [extracellular] + L-alanine [extracellular] → H+ [cytoplasm] + L-alanine [cytoplasm]
   Genes: KLMA_70214

19339. antiport: H+ vs L-alanine [e]<=>[c] (r_1451_8_fwd)
   L-alanine [cytoplasm] + H+ [extracellular] → H+ [cytoplasm] + L-alanine [extracellular]
   Genes: KLMA_20366

19340. symport: H+, L-alanine [e]=>[c] (r_1354_20)
   H+ [extracellular] + L-alanine [extracellular] → H+ [cytoplasm] + L-alanine [cytoplasm]
   Genes: KLMA_80416

19341. antiport: H+ vs L-alanine [e]<=>[c] (r_1451_9_fwd)
   L-alanine [cytoplasm] + H+ [extracellular] → H+ [cytoplasm] + L-alanine [extracellular]
   Genes: KLMA_30073

19342. symport: H+, L-alanine [e]=>[c] (r_1354_21)
   H+ [extracellular] + L-alanine [extracellular] → H+ [cytoplasm] + L-alanine [cytoplasm]
   Genes: KLMA_30017

19343. symport: H+, L-alanine [e]=>[c] (r_1354_22)
   H+ [extracellular] + L-alanine [extracellular] → H+ [cytoplasm] + L-alanine [cytoplasm]
   Genes: KLMA_60221

19344. symport: H+, L-alanine [e]=>[c] (r_1354_23)
   H+ [extracellular] + L-alanine [extracellular] → H+ [cytoplasm] + L-alanine [cytoplasm]
   Genes: KLMA_50232

19345. symport: H+, L-alanine [e]=>[c] (r_1354_24)
   H+ [extracellular] + L-alanine [extracellular] → H+ [cytoplasm] + L-alanine [cytoplasm]
   Genes: KLMA_30352

19346. symport: H+, L-alanine [e]=>[c] (r_1354_25)
   H+ [extracellular] + L-alanine [extracellular] → H+ [cytoplasm] + L-alanine [cytoplasm]
   Genes: KLMA_50507

19347. symport: H+, L-alanine [e]=>[c] (r_1354_26)
   H+ [extracellular] + L-alanine [extracellular] → H+ [cytoplasm] + L-alanine [cytoplasm]
   Genes: KLMA_10532

19348. symport: H+, L-alanine [e]=>[c] (r_1354_27)
   H+ [extracellular] + L-alanine [extracellular] → H+ [cytoplasm] + L-alanine [cytoplasm]
   Genes: KLMA_10386

19349. symport: H+, L-alanine [e]=>[c] (r_1354_28)
   H+ [extracellular] + L-alanine [extracellular] → H+ [cytoplasm] + L-alanine [cytoplasm]
   Genes: KLMA_70384

19350. symport: H+, L-alanine [e]=>[c] (r_1354_29)
   H+ [extracellular] + L-alanine [extracellular] → H+ [cytoplasm] + L-alanine [cytoplasm]
   Genes: KLMA_80006

19351. symport: H+, L-alanine [e]=>[c] (r_1354_3)
   H+ [extracellular] + L-alanine [extracellular] → H+ [cytoplasm] + L-alanine [cytoplasm]
   Genes: KLMA_10102

19352. symport: H+, L-alanine [e]=>[c] (r_1354_30)
   H+ [extracellular] + L-alanine [extracellular] → H+ [cytoplasm] + L-alanine [cytoplasm]
   Genes: KLMA_80007

19353. symport: H+, L-alanine [e]=>[c] (r_1354_31)
   H+ [extracellular] + L-alanine [extracellular] → H+ [cytoplasm] + L-alanine [cytoplasm]
   Genes: KLMA_60557

19354. symport: H+, L-alanine [e]=>[c] (r_1354_4)
   H+ [extracellular] + L-alanine [extracellular] → H+ [cytoplasm] + L-alanine [cytoplasm]
   Genes: KLMA_70424

19355. symport: H+, L-alanine [e]=>[c] (r_1354_5)
   H+ [extracellular] + L-alanine [extracellular] → H+ [cytoplasm] + L-alanine [cytoplasm]
   Genes: KLMA_80233

19356. symport: H+, L-alanine [e]=>[c] (r_1354_6)
   H+ [extracellular] + L-alanine [extracellular] → H+ [cytoplasm] + L-alanine [cytoplasm]
   Genes: KLMA_70152

19357. symport: H+, L-alanine [e]=>[c] (r_1354_7)
   H+ [extracellular] + L-alanine [extracellular] → H+ [cytoplasm] + L-alanine [cytoplasm]
   Genes: KLMA_80122

19358. symport: H+, L-alanine [e]=>[c] (r_1354_8)
   H+ [extracellular] + L-alanine [extracellular] → H+ [cytoplasm] + L-alanine [cytoplasm]
   Genes: KLMA_40123

19359. symport: H+, L-alanine [e]=>[c] (r_1354_9)
   H+ [extracellular] + L-alanine [extracellular] → H+ [cytoplasm] + L-alanine [cytoplasm]
   Genes: KLMA_10005

19360. antiport: H+ vs L-alanine [e]<=>[c] (r_1451_10_rvs)
   H+ [cytoplasm] + L-alanine [extracellular] → L-alanine [cytoplasm] + H+ [extracellular]
   Genes: KLMA_80416

19361. antiport: H+ vs L-alanine [e]<=>[c] (r_1451_11_rvs)
   H+ [cytoplasm] + L-alanine [extracellular] → L-alanine [cytoplasm] + H+ [extracellular]
   Genes: KLMA_50233

19362. antiport: H+ vs L-alanine [e]<=>[c] (r_1451_12_rvs)
   H+ [cytoplasm] + L-alanine [extracellular] → L-alanine [cytoplasm] + H+ [extracellular]
   Genes: KLMA_50232

19363. antiport: H+ vs L-alanine [e]<=>[c] (r_1451_13_rvs)
   H+ [cytoplasm] + L-alanine [extracellular] → L-alanine [cytoplasm] + H+ [extracellular]
   Genes: KLMA_10532

19364. antiport: H+ vs L-alanine [e]<=>[c] (r_1451_1_rvs)
   H+ [cytoplasm] + L-alanine [extracellular] → L-alanine [cytoplasm] + H+ [extracellular]
   Genes: KLMA_80174

19365. antiport: H+ vs L-alanine [e]<=>[c] (r_1451_2_rvs)
   H+ [cytoplasm] + L-alanine [extracellular] → L-alanine [cytoplasm] + H+ [extracellular]
   Genes: KLMA_40123

19366. antiport: H+ vs L-alanine [e]<=>[c] (r_1451_3_rvs)
   H+ [cytoplasm] + L-alanine [extracellular] → L-alanine [cytoplasm] + H+ [extracellular]
   Genes: KLMA_60074

19367. antiport: H+ vs L-alanine [e]<=>[c] (r_1451_4_rvs)
   H+ [cytoplasm] + L-alanine [extracellular] → L-alanine [cytoplasm] + H+ [extracellular]
   Genes: KLMA_10789

19368. antiport: H+ vs L-alanine [e]<=>[c] (r_1451_5_rvs)
   H+ [cytoplasm] + L-alanine [extracellular] → L-alanine [cytoplasm] + H+ [extracellular]
   Genes: KLMA_10394

19369. antiport: H+ vs L-alanine [e]<=>[c] (r_1451_6_rvs)
   H+ [cytoplasm] + L-alanine [extracellular] → L-alanine [cytoplasm] + H+ [extracellular]
   Genes: KLMA_10071

19370. antiport: H+ vs L-alanine [e]<=>[c] (r_1451_7_rvs)
   H+ [cytoplasm] + L-alanine [extracellular] → L-alanine [cytoplasm] + H+ [extracellular]
   Genes: KLMA_80054

19371. antiport: H+ vs L-alanine [e]<=>[c] (r_1451_8_rvs)
   H+ [cytoplasm] + L-alanine [extracellular] → L-alanine [cytoplasm] + H+ [extracellular]
   Genes: KLMA_20366

19372. antiport: H+ vs L-alanine [e]<=>[c] (r_1451_9_rvs)
   H+ [cytoplasm] + L-alanine [extracellular] → L-alanine [cytoplasm] + H+ [extracellular]
   Genes: KLMA_30073

19373. symport: H+, L-arabinose [e]<=>[c] (r_1355_10_fwd)
   H+ [extracellular] + L-arabinose [extracellular] → H+ [cytoplasm] + L-arabinose [cytoplasm]
   Genes: KLMA_50362

19374. symport: H+, L-arabinose [e]<=>[c] (r_1355_10_rvs)
   H+ [cytoplasm] + L-arabinose [cytoplasm] → H+ [extracellular] + L-arabinose [extracellular]
   Genes: KLMA_50362

19375. symport: H+, L-arabinose [e]<=>[c] (r_1355_11_fwd)
   H+ [extracellular] + L-arabinose [extracellular] → H+ [cytoplasm] + L-arabinose [cytoplasm]
   Genes: KLMA_20402

19376. symport: H+, L-arabinose [e]<=>[c] (r_1355_11_rvs)
   H+ [cytoplasm] + L-arabinose [cytoplasm] → H+ [extracellular] + L-arabinose [extracellular]
   Genes: KLMA_20402

19377. symport: H+, L-arabinose [e]<=>[c] (r_1355_12_fwd)
   H+ [extracellular] + L-arabinose [extracellular] → H+ [cytoplasm] + L-arabinose [cytoplasm]
   Genes: KLMA_20580

19378. symport: H+, L-arabinose [e]<=>[c] (r_1355_12_rvs)
   H+ [cytoplasm] + L-arabinose [cytoplasm] → H+ [extracellular] + L-arabinose [extracellular]
   Genes: KLMA_20580

19379. symport: H+, L-arabinose [e]<=>[c] (r_1355_13_fwd)
   H+ [extracellular] + L-arabinose [extracellular] → H+ [cytoplasm] + L-arabinose [cytoplasm]
   Genes: KLMA_70050

19380. symport: H+, L-arabinose [e]<=>[c] (r_1355_13_rvs)
   H+ [cytoplasm] + L-arabinose [cytoplasm] → H+ [extracellular] + L-arabinose [extracellular]
   Genes: KLMA_70050

19381. symport: H+, L-arabinose [e]<=>[c] (r_1355_14_fwd)
   H+ [extracellular] + L-arabinose [extracellular] → H+ [cytoplasm] + L-arabinose [cytoplasm]
   Genes: KLMA_20830

19382. symport: H+, L-arabinose [e]<=>[c] (r_1355_14_rvs)
   H+ [cytoplasm] + L-arabinose [cytoplasm] → H+ [extracellular] + L-arabinose [extracellular]
   Genes: KLMA_20830

19383. symport: H+, L-arabinose [e]<=>[c] (r_1355_15_fwd)
   H+ [extracellular] + L-arabinose [extracellular] → H+ [cytoplasm] + L-arabinose [cytoplasm]
   Genes: KLMA_30010

19384. symport: H+, L-arabinose [e]<=>[c] (r_1355_15_rvs)
   H+ [cytoplasm] + L-arabinose [cytoplasm] → H+ [extracellular] + L-arabinose [extracellular]
   Genes: KLMA_30010

19385. symport: H+, L-arabinose [e]<=>[c] (r_1355_16_fwd)
   H+ [extracellular] + L-arabinose [extracellular] → H+ [cytoplasm] + L-arabinose [cytoplasm]
   Genes: KLMA_30728

19386. symport: H+, L-arabinose [e]<=>[c] (r_1355_16_rvs)
   H+ [cytoplasm] + L-arabinose [cytoplasm] → H+ [extracellular] + L-arabinose [extracellular]
   Genes: KLMA_30728

19387. symport: H+, L-arabinose [e]<=>[c] (r_1355_17_fwd)
   H+ [extracellular] + L-arabinose [extracellular] → H+ [cytoplasm] + L-arabinose [cytoplasm]
   Genes: KLMA_80005

19388. symport: H+, L-arabinose [e]<=>[c] (r_1355_17_rvs)
   H+ [cytoplasm] + L-arabinose [cytoplasm] → H+ [extracellular] + L-arabinose [extracellular]
   Genes: KLMA_80005

19389. symport: H+, L-arabinose [e]<=>[c] (r_1355_18_fwd)
   H+ [extracellular] + L-arabinose [extracellular] → H+ [cytoplasm] + L-arabinose [cytoplasm]
   Genes: KLMA_20638

19390. symport: H+, L-arabinose [e]<=>[c] (r_1355_18_rvs)
   H+ [cytoplasm] + L-arabinose [cytoplasm] → H+ [extracellular] + L-arabinose [extracellular]
   Genes: KLMA_20638

19391. symport: H+, L-arabinose [e]<=>[c] (r_1355_19_fwd)
   H+ [extracellular] + L-arabinose [extracellular] → H+ [cytoplasm] + L-arabinose [cytoplasm]
   Genes: KLMA_50363

19392. symport: H+, L-arabinose [e]<=>[c] (r_1355_19_rvs)
   H+ [cytoplasm] + L-arabinose [cytoplasm] → H+ [extracellular] + L-arabinose [extracellular]
   Genes: KLMA_50363

19393. symport: H+, L-arabinose [e]<=>[c] (r_1355_1_fwd)
   H+ [extracellular] + L-arabinose [extracellular] → H+ [cytoplasm] + L-arabinose [cytoplasm]
   Genes: KLMA_10545

19394. symport: H+, L-arabinose [e]<=>[c] (r_1355_1_rvs)
   H+ [cytoplasm] + L-arabinose [cytoplasm] → H+ [extracellular] + L-arabinose [extracellular]
   Genes: KLMA_10545

19395. symport: H+, L-arabinose [e]<=>[c] (r_1355_20_fwd)
   H+ [extracellular] + L-arabinose [extracellular] → H+ [cytoplasm] + L-arabinose [cytoplasm]
   Genes: KLMA_50364

19396. symport: H+, L-arabinose [e]<=>[c] (r_1355_20_rvs)
   H+ [cytoplasm] + L-arabinose [cytoplasm] → H+ [extracellular] + L-arabinose [extracellular]
   Genes: KLMA_50364

19397. symport: H+, L-arabinose [e]<=>[c] (r_1355_21_fwd)
   H+ [extracellular] + L-arabinose [extracellular] → H+ [cytoplasm] + L-arabinose [cytoplasm]
   Genes: KLMA_60507

19398. symport: H+, L-arabinose [e]<=>[c] (r_1355_21_rvs)
   H+ [cytoplasm] + L-arabinose [cytoplasm] → H+ [extracellular] + L-arabinose [extracellular]
   Genes: KLMA_60507

19399. symport: H+, L-arabinose [e]<=>[c] (r_1355_22_fwd)
   H+ [extracellular] + L-arabinose [extracellular] → H+ [cytoplasm] + L-arabinose [cytoplasm]
   Genes: KLMA_30607

19400. symport: H+, L-arabinose [e]<=>[c] (r_1355_22_rvs)
   H+ [cytoplasm] + L-arabinose [cytoplasm] → H+ [extracellular] + L-arabinose [extracellular]
   Genes: KLMA_30607

19401. symport: H+, L-arabinose [e]<=>[c] (r_1355_23_fwd)
   H+ [extracellular] + L-arabinose [extracellular] → H+ [cytoplasm] + L-arabinose [cytoplasm]
   Genes: KLMA_60180

19402. symport: H+, L-arabinose [e]<=>[c] (r_1355_23_rvs)
   H+ [cytoplasm] + L-arabinose [cytoplasm] → H+ [extracellular] + L-arabinose [extracellular]
   Genes: KLMA_60180

19403. symport: H+, L-arabinose [e]<=>[c] (r_1355_24_fwd)
   H+ [extracellular] + L-arabinose [extracellular] → H+ [cytoplasm] + L-arabinose [cytoplasm]
   Genes: KLMA_70145

19404. symport: H+, L-arabinose [e]<=>[c] (r_1355_24_rvs)
   H+ [cytoplasm] + L-arabinose [cytoplasm] → H+ [extracellular] + L-arabinose [extracellular]
   Genes: KLMA_70145

19405. symport: H+, L-arabinose [e]<=>[c] (r_1355_25_fwd)
   H+ [extracellular] + L-arabinose [extracellular] → H+ [cytoplasm] + L-arabinose [cytoplasm]
   Genes: KLMA_80101

19406. symport: H+, L-arabinose [e]<=>[c] (r_1355_25_rvs)
   H+ [cytoplasm] + L-arabinose [cytoplasm] → H+ [extracellular] + L-arabinose [extracellular]
   Genes: KLMA_80101

19407. symport: H+, L-arabinose [e]<=>[c] (r_1355_2_fwd)
   H+ [extracellular] + L-arabinose [extracellular] → H+ [cytoplasm] + L-arabinose [cytoplasm]
   Genes: KLMA_10546

19408. symport: H+, L-arabinose [e]<=>[c] (r_1355_2_rvs)
   H+ [cytoplasm] + L-arabinose [cytoplasm] → H+ [extracellular] + L-arabinose [extracellular]
   Genes: KLMA_10546

19409. symport: H+, L-arabinose [e]<=>[c] (r_1355_3_fwd)
   H+ [extracellular] + L-arabinose [extracellular] → H+ [cytoplasm] + L-arabinose [cytoplasm]
   Genes: KLMA_10547

19410. symport: H+, L-arabinose [e]<=>[c] (r_1355_3_rvs)
   H+ [cytoplasm] + L-arabinose [cytoplasm] → H+ [extracellular] + L-arabinose [extracellular]
   Genes: KLMA_10547

19411. symport: H+, L-arabinose [e]<=>[c] (r_1355_4_fwd)
   H+ [extracellular] + L-arabinose [extracellular] → H+ [cytoplasm] + L-arabinose [cytoplasm]
   Genes: KLMA_50032

19412. symport: H+, L-arabinose [e]<=>[c] (r_1355_4_rvs)
   H+ [cytoplasm] + L-arabinose [cytoplasm] → H+ [extracellular] + L-arabinose [extracellular]
   Genes: KLMA_50032

19413. symport: H+, L-arabinose [e]<=>[c] (r_1355_5_fwd)
   H+ [extracellular] + L-arabinose [extracellular] → H+ [cytoplasm] + L-arabinose [cytoplasm]
   Genes: KLMA_80389

19414. symport: H+, L-arabinose [e]<=>[c] (r_1355_5_rvs)
   H+ [cytoplasm] + L-arabinose [cytoplasm] → H+ [extracellular] + L-arabinose [extracellular]
   Genes: KLMA_80389

19415. symport: H+, L-arabinose [e]<=>[c] (r_1355_6_fwd)
   H+ [extracellular] + L-arabinose [extracellular] → H+ [cytoplasm] + L-arabinose [cytoplasm]
   Genes: KLMA_70003

19416. symport: H+, L-arabinose [e]<=>[c] (r_1355_6_rvs)
   H+ [cytoplasm] + L-arabinose [cytoplasm] → H+ [extracellular] + L-arabinose [extracellular]
   Genes: KLMA_70003

19417. symport: H+, L-arabinose [e]<=>[c] (r_1355_7_fwd)
   H+ [extracellular] + L-arabinose [extracellular] → H+ [cytoplasm] + L-arabinose [cytoplasm]
   Genes: KLMA_80273

19418. symport: H+, L-arabinose [e]<=>[c] (r_1355_7_rvs)
   H+ [cytoplasm] + L-arabinose [cytoplasm] → H+ [extracellular] + L-arabinose [extracellular]
   Genes: KLMA_80273

19419. symport: H+, L-arabinose [e]<=>[c] (r_1355_8_fwd)
   H+ [extracellular] + L-arabinose [extracellular] → H+ [cytoplasm] + L-arabinose [cytoplasm]
   Genes: KLMA_50360

19420. symport: H+, L-arabinose [e]<=>[c] (r_1355_8_rvs)
   H+ [cytoplasm] + L-arabinose [cytoplasm] → H+ [extracellular] + L-arabinose [extracellular]
   Genes: KLMA_50360

19421. symport: H+, L-arabinose [e]<=>[c] (r_1355_9_fwd)
   H+ [extracellular] + L-arabinose [extracellular] → H+ [cytoplasm] + L-arabinose [cytoplasm]
   Genes: KLMA_50361

19422. symport: H+, L-arabinose [e]<=>[c] (r_1355_9_rvs)
   H+ [cytoplasm] + L-arabinose [cytoplasm] → H+ [extracellular] + L-arabinose [extracellular]
   Genes: KLMA_50361

19423. symport: H+, L-aspartate [e]=>[c] (r_1358_1)
   H+ [extracellular] + L-aspartate [extracellular] → H+ [cytoplasm] + L-aspartate [cytoplasm]
   Genes: KLMA_10102

19424. antiport: H+ vs L-aspartate [e]<=>[c] (r_1454_1_fwd)
   L-aspartate [cytoplasm] + H+ [extracellular] → H+ [cytoplasm] + L-aspartate [extracellular]
   Genes: KLMA_80174

19425. symport: H+, L-aspartate [e]=>[c] (r_1358_2)
   H+ [extracellular] + L-aspartate [extracellular] → H+ [cytoplasm] + L-aspartate [cytoplasm]
   Genes: KLMA_70152

19426. antiport: H+ vs L-aspartate [e]<=>[c] (r_1454_2_fwd)
   L-aspartate [cytoplasm] + H+ [extracellular] → H+ [cytoplasm] + L-aspartate [extracellular]
   Genes: KLMA_10789

19427. symport: H+, L-aspartate [e]=>[c] (r_1358_3)
   H+ [extracellular] + L-aspartate [extracellular] → H+ [cytoplasm] + L-aspartate [cytoplasm]
   Genes: KLMA_80122

19428. antiport: H+ vs L-aspartate [e]<=>[c] (r_1454_3_fwd)
   L-aspartate [cytoplasm] + H+ [extracellular] → H+ [cytoplasm] + L-aspartate [extracellular]
   Genes: KLMA_20366

19429. antiport: H+ vs L-aspartate [e]<=>[c] (r_1454_1_rvs)
   H+ [cytoplasm] + L-aspartate [extracellular] → L-aspartate [cytoplasm] + H+ [extracellular]
   Genes: KLMA_80174

19430. antiport: H+ vs L-aspartate [e]<=>[c] (r_1454_4_fwd)
   L-aspartate [cytoplasm] + H+ [extracellular] → H+ [cytoplasm] + L-aspartate [extracellular]
   Genes: KLMA_30073

19431. antiport: H+ vs L-aspartate [e]<=>[c] (r_1454_2_rvs)
   H+ [cytoplasm] + L-aspartate [extracellular] → L-aspartate [cytoplasm] + H+ [extracellular]
   Genes: KLMA_10789

19432. antiport: H+ vs L-aspartate [e]<=>[c] (r_1454_5_fwd)
   L-aspartate [cytoplasm] + H+ [extracellular] → H+ [cytoplasm] + L-aspartate [extracellular]
   Genes: KLMA_80416

19433. antiport: H+ vs L-aspartate [e]<=>[c] (r_1454_3_rvs)
   H+ [cytoplasm] + L-aspartate [extracellular] → L-aspartate [cytoplasm] + H+ [extracellular]
   Genes: KLMA_20366

19434. antiport: H+ vs L-aspartate [e]<=>[c] (r_1454_6_fwd)
   L-aspartate [cytoplasm] + H+ [extracellular] → H+ [cytoplasm] + L-aspartate [extracellular]
   Genes: KLMA_50233

19435. antiport: H+ vs L-aspartate [e]<=>[c] (r_1454_4_rvs)
   H+ [cytoplasm] + L-aspartate [extracellular] → L-aspartate [cytoplasm] + H+ [extracellular]
   Genes: KLMA_30073

19436. diffusion: L-aspartate [c]=>[e] (r_1645_1)
   L-aspartate [cytoplasm] → L-aspartate [extracellular]
   Genes: KLMA_40152

19437. antiport: H+ vs L-aspartate [e]<=>[c] (r_1454_5_rvs)
   H+ [cytoplasm] + L-aspartate [extracellular] → L-aspartate [cytoplasm] + H+ [extracellular]
   Genes: KLMA_80416

19438. diffusion: L-aspartate [c]=>[e] (r_1645_2)
   L-aspartate [cytoplasm] → L-aspartate [extracellular]
   Genes: KLMA_10689

19439. antiport: H+ vs L-aspartate [e]<=>[c] (r_1454_6_rvs)
   H+ [cytoplasm] + L-aspartate [extracellular] → L-aspartate [cytoplasm] + H+ [extracellular]
   Genes: KLMA_50233

19440. diffusion: L-aspartate [c]=>[e] (r_1645_3)
   L-aspartate [cytoplasm] → L-aspartate [extracellular]
   Genes: KLMA_50112

19441. diffusion: L-aspartate [e]<=>[c] (r_1646_1_rvs)
   L-aspartate [extracellular] → L-aspartate [cytoplasm]
   Genes: KLMA_20691

19442. diffusion: L-aspartate [c]=>[e] (r_1645_4)
   L-aspartate [cytoplasm] → L-aspartate [extracellular]
   Genes: KLMA_70218

19443. diffusion: L-aspartate [e]<=>[c] (r_1646_2_rvs)
   L-aspartate [extracellular] → L-aspartate [cytoplasm]
   Genes: KLMA_60040

19444. diffusion: L-aspartate [c]=>[e] (r_1645_5)
   L-aspartate [cytoplasm] → L-aspartate [extracellular]
   Genes: KLMA_10527

19445. diffusion: L-aspartate [e]<=>[c] (r_1646_3_rvs)
   L-aspartate [extracellular] → L-aspartate [cytoplasm]
   Genes: KLMA_20459

19446. diffusion: L-aspartate [c]=>[e] (r_1645_6)
   L-aspartate [cytoplasm] → L-aspartate [extracellular]
   Genes: KLMA_80235

19447. diffusion: L-aspartate [e]<=>[c] (r_1646_4_rvs)
   L-aspartate [extracellular] → L-aspartate [cytoplasm]
   Genes: KLMA_80367

19448. diffusion: L-aspartate [e]<=>[c] (r_1646_1_fwd)
   L-aspartate [cytoplasm] → L-aspartate [extracellular]
   Genes: KLMA_20691

19449. diffusion: L-aspartate [e]<=>[c] (r_1646_5_rvs)
   L-aspartate [extracellular] → L-aspartate [cytoplasm]
   Genes: KLMA_50592

19450. diffusion: L-aspartate [e]<=>[c] (r_1646_2_fwd)
   L-aspartate [cytoplasm] → L-aspartate [extracellular]
   Genes: KLMA_60040

19451. diffusion: L-aspartate [e]<=>[c] (r_1646_6_rvs)
   L-aspartate [extracellular] → L-aspartate [cytoplasm]
   Genes: KLMA_10712

19452. diffusion: L-aspartate [e]<=>[c] (r_1646_3_fwd)
   L-aspartate [cytoplasm] → L-aspartate [extracellular]
   Genes: KLMA_20459

19453. diffusion: L-aspartate [e]<=>[c] (r_1646_7_rvs)
   L-aspartate [extracellular] → L-aspartate [cytoplasm]
   Genes: KLMA_50274

19454. diffusion: L-aspartate [e]<=>[c] (r_1646_4_fwd)
   L-aspartate [cytoplasm] → L-aspartate [extracellular]
   Genes: KLMA_80367

19455. diffusion: L-aspartate [e]<=>[c] (r_1646_5_fwd)
   L-aspartate [cytoplasm] → L-aspartate [extracellular]
   Genes: KLMA_50592

19456. diffusion: L-aspartate [e]<=>[c] (r_1646_6_fwd)
   L-aspartate [cytoplasm] → L-aspartate [extracellular]
   Genes: KLMA_10712

19457. diffusion: L-aspartate [e]<=>[c] (r_1646_7_fwd)
   L-aspartate [cytoplasm] → L-aspartate [extracellular]
   Genes: KLMA_50274

19458. diffusion: L-aspartate [m]<=>[c] (r_1647_rvs)
   L-aspartate [cytoplasm] → L-aspartate [mitochondrion]
   Genes: KLMA_60040

19459. diffusion: L-aspartate [m]<=>[c] (r_1647_fwd)
   L-aspartate [mitochondrion] → L-aspartate [cytoplasm]
   Genes: KLMA_60040

19460. diffusion: L-aspartate [m]=>[c] (r_1648)
   L-aspartate [mitochondrion] → L-aspartate [cytoplasm]
   Genes: KLMA_30208

19461. symport: H+, L-isoleucine [e]=>[c] (r_1366_1)
   H+ [extracellular] + L-isoleucine [extracellular] → H+ [cytoplasm] + L-isoleucine [cytoplasm]
   Genes: KLMA_20681

19462. antiport: H+ vs L-isoleucine [e]<=>[c] (r_1462_10_rvs)
   L-isoleucine [cytoplasm] + H+ [extracellular] → H+ [cytoplasm] + L-isoleucine [extracellular]
   Genes: KLMA_10532

19463. symport: H+, L-isoleucine [e]=>[c] (r_1366_2)
   H+ [extracellular] + L-isoleucine [extracellular] → H+ [cytoplasm] + L-isoleucine [cytoplasm]
   Genes: KLMA_60557

19464. antiport: H+ vs L-isoleucine [e]<=>[c] (r_1462_1_rvs)
   L-isoleucine [cytoplasm] + H+ [extracellular] → H+ [cytoplasm] + L-isoleucine [extracellular]
   Genes: KLMA_40123

19465. antiport: H+ vs L-isoleucine [e]<=>[c] (r_1462_10_fwd)
   H+ [cytoplasm] + L-isoleucine [extracellular] → L-isoleucine [cytoplasm] + H+ [extracellular]
   Genes: KLMA_10532

19466. antiport: H+ vs L-isoleucine [e]<=>[c] (r_1462_2_rvs)
   L-isoleucine [cytoplasm] + H+ [extracellular] → H+ [cytoplasm] + L-isoleucine [extracellular]
   Genes: KLMA_60074

19467. antiport: H+ vs L-isoleucine [e]<=>[c] (r_1462_1_fwd)
   H+ [cytoplasm] + L-isoleucine [extracellular] → L-isoleucine [cytoplasm] + H+ [extracellular]
   Genes: KLMA_40123

19468. antiport: H+ vs L-isoleucine [e]<=>[c] (r_1462_3_rvs)
   L-isoleucine [cytoplasm] + H+ [extracellular] → H+ [cytoplasm] + L-isoleucine [extracellular]
   Genes: KLMA_10394

19469. antiport: H+ vs L-isoleucine [e]<=>[c] (r_1462_2_fwd)
   H+ [cytoplasm] + L-isoleucine [extracellular] → L-isoleucine [cytoplasm] + H+ [extracellular]
   Genes: KLMA_60074

19470. antiport: H+ vs L-isoleucine [e]<=>[c] (r_1462_4_rvs)
   L-isoleucine [cytoplasm] + H+ [extracellular] → H+ [cytoplasm] + L-isoleucine [extracellular]
   Genes: KLMA_10071

19471. antiport: H+ vs L-isoleucine [e]<=>[c] (r_1462_3_fwd)
   H+ [cytoplasm] + L-isoleucine [extracellular] → L-isoleucine [cytoplasm] + H+ [extracellular]
   Genes: KLMA_10394

19472. antiport: H+ vs L-isoleucine [e]<=>[c] (r_1462_5_rvs)
   L-isoleucine [cytoplasm] + H+ [extracellular] → H+ [cytoplasm] + L-isoleucine [extracellular]
   Genes: KLMA_80054

19473. antiport: H+ vs L-isoleucine [e]<=>[c] (r_1462_4_fwd)
   H+ [cytoplasm] + L-isoleucine [extracellular] → L-isoleucine [cytoplasm] + H+ [extracellular]
   Genes: KLMA_10071

19474. antiport: H+ vs L-isoleucine [e]<=>[c] (r_1462_6_rvs)
   L-isoleucine [cytoplasm] + H+ [extracellular] → H+ [cytoplasm] + L-isoleucine [extracellular]
   Genes: KLMA_20366

19475. antiport: H+ vs L-isoleucine [e]<=>[c] (r_1462_5_fwd)
   H+ [cytoplasm] + L-isoleucine [extracellular] → L-isoleucine [cytoplasm] + H+ [extracellular]
   Genes: KLMA_80054

19476. antiport: H+ vs L-isoleucine [e]<=>[c] (r_1462_7_rvs)
   L-isoleucine [cytoplasm] + H+ [extracellular] → H+ [cytoplasm] + L-isoleucine [extracellular]
   Genes: KLMA_30073

19477. antiport: H+ vs L-isoleucine [e]<=>[c] (r_1462_6_fwd)
   H+ [cytoplasm] + L-isoleucine [extracellular] → L-isoleucine [cytoplasm] + H+ [extracellular]
   Genes: KLMA_20366

19478. antiport: H+ vs L-isoleucine [e]<=>[c] (r_1462_8_rvs)
   L-isoleucine [cytoplasm] + H+ [extracellular] → H+ [cytoplasm] + L-isoleucine [extracellular]
   Genes: KLMA_80416

19479. antiport: H+ vs L-isoleucine [e]<=>[c] (r_1462_7_fwd)
   H+ [cytoplasm] + L-isoleucine [extracellular] → L-isoleucine [cytoplasm] + H+ [extracellular]
   Genes: KLMA_30073

19480. antiport: H+ vs L-isoleucine [e]<=>[c] (r_1462_9_rvs)
   L-isoleucine [cytoplasm] + H+ [extracellular] → H+ [cytoplasm] + L-isoleucine [extracellular]
   Genes: KLMA_50232

19481. antiport: H+ vs L-isoleucine [e]<=>[c] (r_1462_8_fwd)
   H+ [cytoplasm] + L-isoleucine [extracellular] → L-isoleucine [cytoplasm] + H+ [extracellular]
   Genes: KLMA_80416

19482. diffusion: L-isoleucine [e]<=>[c] (r_1659_rvs)
   L-isoleucine [cytoplasm] → L-isoleucine [extracellular]
   Genes: KLMA_10311

19483. antiport: H+ vs L-isoleucine [e]<=>[c] (r_1462_9_fwd)
   H+ [cytoplasm] + L-isoleucine [extracellular] → L-isoleucine [cytoplasm] + H+ [extracellular]
   Genes: KLMA_50232

19484. diffusion: L-isoleucine [e]<=>[c] (r_1659_fwd)
   L-isoleucine [extracellular] → L-isoleucine [cytoplasm]
   Genes: KLMA_10311

19485. symport: H+, L-leucine [e]=>[c] (r_1367_1)
   H+ [extracellular] + L-leucine [extracellular] → H+ [cytoplasm] + L-leucine [cytoplasm]
   Genes: KLMA_50040

19486. antiport: H+ vs L-leucine [e]<=>[c] (r_1463_10_rvs)
   L-leucine [cytoplasm] + H+ [extracellular] → H+ [cytoplasm] + L-leucine [extracellular]
   Genes: KLMA_10532

19487. symport: H+, L-leucine [e]=>[c] (r_1367_10)
   H+ [extracellular] + L-leucine [extracellular] → H+ [cytoplasm] + L-leucine [cytoplasm]
   Genes: KLMA_10005

19488. antiport: H+ vs L-leucine [e]<=>[c] (r_1463_1_rvs)
   L-leucine [cytoplasm] + H+ [extracellular] → H+ [cytoplasm] + L-leucine [extracellular]
   Genes: KLMA_40123

19489. symport: H+, L-leucine [e]=>[c] (r_1367_11)
   H+ [extracellular] + L-leucine [extracellular] → H+ [cytoplasm] + L-leucine [cytoplasm]
   Genes: KLMA_20833

19490. antiport: H+ vs L-leucine [e]<=>[c] (r_1463_2_rvs)
   L-leucine [cytoplasm] + H+ [extracellular] → H+ [cytoplasm] + L-leucine [extracellular]
   Genes: KLMA_60074

19491. symport: H+, L-leucine [e]=>[c] (r_1367_12)
   H+ [extracellular] + L-leucine [extracellular] → H+ [cytoplasm] + L-leucine [cytoplasm]
   Genes: KLMA_50637

19492. antiport: H+ vs L-leucine [e]<=>[c] (r_1463_3_rvs)
   L-leucine [cytoplasm] + H+ [extracellular] → H+ [cytoplasm] + L-leucine [extracellular]
   Genes: KLMA_10394

19493. symport: H+, L-leucine [e]=>[c] (r_1367_13)
   H+ [extracellular] + L-leucine [extracellular] → H+ [cytoplasm] + L-leucine [cytoplasm]
   Genes: KLMA_10106

19494. antiport: H+ vs L-leucine [e]<=>[c] (r_1463_4_rvs)
   L-leucine [cytoplasm] + H+ [extracellular] → H+ [cytoplasm] + L-leucine [extracellular]
   Genes: KLMA_10071

19495. symport: H+, L-leucine [e]=>[c] (r_1367_14)
   H+ [extracellular] + L-leucine [extracellular] → H+ [cytoplasm] + L-leucine [cytoplasm]
   Genes: KLMA_60074

19496. antiport: H+ vs L-leucine [e]<=>[c] (r_1463_5_rvs)
   L-leucine [cytoplasm] + H+ [extracellular] → H+ [cytoplasm] + L-leucine [extracellular]
   Genes: KLMA_80054

19497. symport: H+, L-leucine [e]=>[c] (r_1367_15)
   H+ [extracellular] + L-leucine [extracellular] → H+ [cytoplasm] + L-leucine [cytoplasm]
   Genes: KLMA_10394

19498. antiport: H+ vs L-leucine [e]<=>[c] (r_1463_6_rvs)
   L-leucine [cytoplasm] + H+ [extracellular] → H+ [cytoplasm] + L-leucine [extracellular]
   Genes: KLMA_20366

19499. symport: H+, L-leucine [e]=>[c] (r_1367_16)
   H+ [extracellular] + L-leucine [extracellular] → H+ [cytoplasm] + L-leucine [cytoplasm]
   Genes: KLMA_10071

19500. antiport: H+ vs L-leucine [e]<=>[c] (r_1463_7_rvs)
   L-leucine [cytoplasm] + H+ [extracellular] → H+ [cytoplasm] + L-leucine [extracellular]
   Genes: KLMA_30073

19501. symport: H+, L-leucine [e]=>[c] (r_1367_17)
   H+ [extracellular] + L-leucine [extracellular] → H+ [cytoplasm] + L-leucine [cytoplasm]
   Genes: KLMA_80054

19502. antiport: H+ vs L-leucine [e]<=>[c] (r_1463_8_rvs)
   L-leucine [cytoplasm] + H+ [extracellular] → H+ [cytoplasm] + L-leucine [extracellular]
   Genes: KLMA_80416

19503. symport: H+, L-leucine [e]=>[c] (r_1367_18)
   H+ [extracellular] + L-leucine [extracellular] → H+ [cytoplasm] + L-leucine [cytoplasm]
   Genes: KLMA_30509

19504. antiport: H+ vs L-leucine [e]<=>[c] (r_1463_9_rvs)
   L-leucine [cytoplasm] + H+ [extracellular] → H+ [cytoplasm] + L-leucine [extracellular]
   Genes: KLMA_50232

19505. symport: H+, L-leucine [e]=>[c] (r_1367_19)
   H+ [extracellular] + L-leucine [extracellular] → H+ [cytoplasm] + L-leucine [cytoplasm]
   Genes: KLMA_10107

19506. diffusion: L-leucine [e]<=>[c] (r_1660_fwd)
   L-leucine [cytoplasm] → L-leucine [extracellular]
   Genes: KLMA_10053

19507. symport: H+, L-leucine [e]=>[c] (r_1367_2)
   H+ [extracellular] + L-leucine [extracellular] → H+ [cytoplasm] + L-leucine [cytoplasm]
   Genes: KLMA_70214

19508. symport: H+, L-leucine [e]=>[c] (r_1367_20)
   H+ [extracellular] + L-leucine [extracellular] → H+ [cytoplasm] + L-leucine [cytoplasm]
   Genes: KLMA_30073

19509. symport: H+, L-leucine [e]=>[c] (r_1367_21)
   H+ [extracellular] + L-leucine [extracellular] → H+ [cytoplasm] + L-leucine [cytoplasm]
   Genes: KLMA_80416

19510. symport: H+, L-leucine [e]=>[c] (r_1367_22)
   H+ [extracellular] + L-leucine [extracellular] → H+ [cytoplasm] + L-leucine [cytoplasm]
   Genes: KLMA_30017

19511. symport: H+, L-leucine [e]=>[c] (r_1367_23)
   H+ [extracellular] + L-leucine [extracellular] → H+ [cytoplasm] + L-leucine [cytoplasm]
   Genes: KLMA_60221

19512. symport: H+, L-leucine [e]=>[c] (r_1367_24)
   H+ [extracellular] + L-leucine [extracellular] → H+ [cytoplasm] + L-leucine [cytoplasm]
   Genes: KLMA_50232

19513. symport: H+, L-leucine [e]=>[c] (r_1367_25)
   H+ [extracellular] + L-leucine [extracellular] → H+ [cytoplasm] + L-leucine [cytoplasm]
   Genes: KLMA_30352

19514. symport: H+, L-leucine [e]=>[c] (r_1367_26)
   H+ [extracellular] + L-leucine [extracellular] → H+ [cytoplasm] + L-leucine [cytoplasm]
   Genes: KLMA_50507

19515. symport: H+, L-leucine [e]=>[c] (r_1367_27)
   H+ [extracellular] + L-leucine [extracellular] → H+ [cytoplasm] + L-leucine [cytoplasm]
   Genes: KLMA_10532

19516. symport: H+, L-leucine [e]=>[c] (r_1367_28)
   H+ [extracellular] + L-leucine [extracellular] → H+ [cytoplasm] + L-leucine [cytoplasm]
   Genes: KLMA_10386

19517. symport: H+, L-leucine [e]=>[c] (r_1367_29)
   H+ [extracellular] + L-leucine [extracellular] → H+ [cytoplasm] + L-leucine [cytoplasm]
   Genes: KLMA_70384

19518. symport: H+, L-leucine [e]=>[c] (r_1367_3)
   H+ [extracellular] + L-leucine [extracellular] → H+ [cytoplasm] + L-leucine [cytoplasm]
   Genes: KLMA_20681

19519. symport: H+, L-leucine [e]=>[c] (r_1367_30)
   H+ [extracellular] + L-leucine [extracellular] → H+ [cytoplasm] + L-leucine [cytoplasm]
   Genes: KLMA_80006

19520. symport: H+, L-leucine [e]=>[c] (r_1367_31)
   H+ [extracellular] + L-leucine [extracellular] → H+ [cytoplasm] + L-leucine [cytoplasm]
   Genes: KLMA_80007

19521. symport: H+, L-leucine [e]=>[c] (r_1367_32)
   H+ [extracellular] + L-leucine [extracellular] → H+ [cytoplasm] + L-leucine [cytoplasm]
   Genes: KLMA_60557

19522. symport: H+, L-leucine [e]=>[c] (r_1367_4)
   H+ [extracellular] + L-leucine [extracellular] → H+ [cytoplasm] + L-leucine [cytoplasm]
   Genes: KLMA_10102

19523. symport: H+, L-leucine [e]=>[c] (r_1367_5)
   H+ [extracellular] + L-leucine [extracellular] → H+ [cytoplasm] + L-leucine [cytoplasm]
   Genes: KLMA_70424

19524. symport: H+, L-leucine [e]=>[c] (r_1367_6)
   H+ [extracellular] + L-leucine [extracellular] → H+ [cytoplasm] + L-leucine [cytoplasm]
   Genes: KLMA_80233

19525. symport: H+, L-leucine [e]=>[c] (r_1367_7)
   H+ [extracellular] + L-leucine [extracellular] → H+ [cytoplasm] + L-leucine [cytoplasm]
   Genes: KLMA_70152

19526. symport: H+, L-leucine [e]=>[c] (r_1367_8)
   H+ [extracellular] + L-leucine [extracellular] → H+ [cytoplasm] + L-leucine [cytoplasm]
   Genes: KLMA_80122

19527. symport: H+, L-leucine [e]=>[c] (r_1367_9)
   H+ [extracellular] + L-leucine [extracellular] → H+ [cytoplasm] + L-leucine [cytoplasm]
   Genes: KLMA_40123

19528. antiport: H+ vs L-leucine [e]<=>[c] (r_1463_10_fwd)
   H+ [cytoplasm] + L-leucine [extracellular] → L-leucine [cytoplasm] + H+ [extracellular]
   Genes: KLMA_10532

19529. antiport: H+ vs L-leucine [e]<=>[c] (r_1463_1_fwd)
   H+ [cytoplasm] + L-leucine [extracellular] → L-leucine [cytoplasm] + H+ [extracellular]
   Genes: KLMA_40123

19530. antiport: H+ vs L-leucine [e]<=>[c] (r_1463_2_fwd)
   H+ [cytoplasm] + L-leucine [extracellular] → L-leucine [cytoplasm] + H+ [extracellular]
   Genes: KLMA_60074

19531. antiport: H+ vs L-leucine [e]<=>[c] (r_1463_3_fwd)
   H+ [cytoplasm] + L-leucine [extracellular] → L-leucine [cytoplasm] + H+ [extracellular]
   Genes: KLMA_10394

19532. antiport: H+ vs L-leucine [e]<=>[c] (r_1463_4_fwd)
   H+ [cytoplasm] + L-leucine [extracellular] → L-leucine [cytoplasm] + H+ [extracellular]
   Genes: KLMA_10071

19533. antiport: H+ vs L-leucine [e]<=>[c] (r_1463_5_fwd)
   H+ [cytoplasm] + L-leucine [extracellular] → L-leucine [cytoplasm] + H+ [extracellular]
   Genes: KLMA_80054

19534. antiport: H+ vs L-leucine [e]<=>[c] (r_1463_6_fwd)
   H+ [cytoplasm] + L-leucine [extracellular] → L-leucine [cytoplasm] + H+ [extracellular]
   Genes: KLMA_20366

19535. antiport: H+ vs L-leucine [e]<=>[c] (r_1463_7_fwd)
   H+ [cytoplasm] + L-leucine [extracellular] → L-leucine [cytoplasm] + H+ [extracellular]
   Genes: KLMA_30073

19536. antiport: H+ vs L-leucine [e]<=>[c] (r_1463_8_fwd)
   H+ [cytoplasm] + L-leucine [extracellular] → L-leucine [cytoplasm] + H+ [extracellular]
   Genes: KLMA_80416

19537. antiport: H+ vs L-leucine [e]<=>[c] (r_1463_9_fwd)
   H+ [cytoplasm] + L-leucine [extracellular] → L-leucine [cytoplasm] + H+ [extracellular]
   Genes: KLMA_50232

19538. diffusion: L-leucine [e]<=>[c] (r_1660_rvs)
   L-leucine [extracellular] → L-leucine [cytoplasm]
   Genes: KLMA_10053

19539. symport: H+, lactose [e]<=>[c] (r_1380_10_fwd)
   H+ [extracellular] + lactose [extracellular] → H+ [cytoplasm] + lactose [cytoplasm]
   Genes: KLMA_50362

19540. symport: H+, lactose [e]<=>[c] (r_1380_10_rvs)
   H+ [cytoplasm] + lactose [cytoplasm] → H+ [extracellular] + lactose [extracellular]
   Genes: KLMA_50362

19541. symport: H+, lactose [e]<=>[c] (r_1380_11_fwd)
   H+ [extracellular] + lactose [extracellular] → H+ [cytoplasm] + lactose [cytoplasm]
   Genes: KLMA_20580